Cardiolipin Biosynthesis CL(18:4(6Z,9Z,12Z,15Z)/18:0/20:3(11Z,14Z,17Z)/18:0) (SMP0219549)

Organism: Homo sapiens
Category: Metabolite Pathway / Metabolic

Description
Cardiolipin (CL) is an important component of the inner mitochondrial membrane where it constitutes about 20% of the total lipid composition. It is essential for the optimal function of numerous enzymes that are involved in mitochondrial energy metabolism (Wikipedia). Cardiolipin biosynthesis occurs mainly in the mitochondria, but there also exists an alternative synthesis route for CDP-diacylglycerol that takes place in the endoplasmic reticulum. This second route may supplement this pathway. All membrane-localized enzymes are coloured dark green in the image. First, dihydroxyacetone phosphate (or glycerone phosphate) from glycolysis is used by the cytosolic enzyme glycerol-3-phosphate dehydrogenase [NAD(+)] to synthesize sn-glycerol 3-phosphate. Second, the mitochondrial outer membrane enzyme glycerol-3-phosphate acyltransferase esterifies an acyl-group to the sn-1 position of sn-glycerol 3-phosphate to form 1-acyl-sn-glycerol 3-phosphate (lysophosphatidic acid or LPA). Third, the enzyme 1-acyl-sn-glycerol-3-phosphate acyltransferase converts LPA into phosphatidic acid (PA or 1,2-diacyl-sn-glycerol 3-phosphate) by esterifying an acyl-group to the sn-2 position of the glycerol backbone. PA is then transferred to the inner mitochondrial membrane to continue cardiolipin synthesis. Fourth, magnesium-dependent phosphatidate cytidylyltransferase catalyzes the conversion of PA into CDP-diacylglycerol. Fifth, CDP-diacylglycerol--glycerol-3-phosphate 3-phosphatidyltransferase synthesizes phosphatidylglycerophosphate (PGP). Sixth, phosphatidylglycerophosphatase and protein-tyrosine phosphatase dephosphorylates PGP to form phosphatidylglycerol (PG). Last, cardiolipin synthase catalyzes the synthesis of cardiolipin by transferring a phosphatidyl group from a second CDP-diacylglycerol to PG. It requires a divalent metal cation cofactor.

Proteins
Glycerol-3-phosphate dehydrogenase [NAD(+)], cytoplasmic (GPD1, P21695); 1-Acyl-sn-glycerol-3-phosphate acyltransferase epsilon (AGPAT5, Q9NUQ2); Phosphatidate cytidylyltransferase 2 (CDS2, O95674); CDP-diacylglycerol--glycerol-3-phosphate 3-phosphatidyltransferase, mitochondrial (PGS1, Q32NB8); Phosphatidylglycerophosphatase and protein-tyrosine phosphatase 1 (PTPMT1, Q8WUK0); Cardiolipin synthase (CRLS1, Q9UJA2); Glycerol-3-phosphate acyltransferase

Genes in the diagram
GPAM

Metabolites
Coenzyme A; Cytidine monophosphate; Cytidine triphosphate; Dihydroxyacetone phosphate; Glycerol 3-phosphate; Hydrogen Ion; LysoPA(18:4(6Z,9Z,12Z,15Z)/0:0); NAD; NADH; PA(18:4(6Z,9Z,12Z,15Z)/18:0); PG(16:0/16:0); Phosphate; Pyrophosphate; Stearidonoyl-CoA; Stearoyl-CoA; Water

Reactions among these elements
1. Dihydroxyacetone phosphate + NADH => Glycerol 3-phosphate + NAD; catalysed by Glycerol-3-phosphate dehydrogenase [NAD(+)], cytoplasmic (GPD1)
2. Stearidonoyl-CoA + Glycerol 3-phosphate => Coenzyme A + LysoPA(18:4(6Z,9Z,12Z,15Z)/0:0); catalysed by Glycerol-3-phosphate acyltransferase (GPAM)

References
PMID 16678169, PMID 21173190, PMID 22409430, PMID 18238778, PMID 16460752, PMID 24549054, PMID 7772607, PMID 14702039, PMID 17974005